blankName (saracardoso/Metabolic_Models): Drug metabolism (part 3 of 4)
Organism: Homo sapiens
572 reactions and 55 genes.

reaction | equation | compartment | EC | gene rule | PMID
MAR12317: exit of 13-O-desmethyl tacrolimus into portal blood | 13-O-desmethyl tacrolimus, 13-DMT or M-I [cytosol] => 13-O-desmethyl tacrolimus, 13-DMT or M-I [extracellular] | several | - | - | 12676880, 8732283, 12676880 Closed in the default model.
MAR12318: oxidation of 4-OH-midazolam to 1,4-Dihydroxy-midazolam in hepatocytes | H+ + NADPH + O2 + 4-OH-midazolam => H2O + NADP+ + 1,4-Dihydroxy-midazolam | endoplasmic reticulum | 1.14.13.-, 1.14.14.1 | CYP3A5 or CYP3A4 | 8689807, 3196361, 8185679, 18256203, 17635335 Closed in the default model.
MAR12878: 14HMDZitr | 1,4-Dihydroxy-midazolam [endoplasmic reticulum] => 1,4-Dihydroxy-midazolam [cytosol] | several | - | - | - Closed in the default model.
MAR12320: efflux of 1,4-Dihydroxy-midazolam into hepatic vein | 1,4-Dihydroxy-midazolam [cytosol] => 1,4-Dihydroxy-midazolam [extracellular] | several | - | - | 18256203, 7199324 Closed in the default model.
MAR12319: oxidation of 1-OH-midazolam to 1,4-Dihydroxy-midazolam in hepatocytes | H+ + NADPH + O2 + 1'-OH-midazolam => H2O + NADP+ + 1,4-Dihydroxy-midazolam | endoplasmic reticulum | 1.14.13.-, 1.14.14.1 | CYP3A5 or CYP3A4 | 8689807, 3196361, 8185679, 18256203, 17635335 Closed in the default model.
MAR12321: demthylation of 15-O-desmethyl tacrolimus to 13,15-O-didesmethyl tacrolimus in hepatocytes | H+ + SAH + 15-DMT or M-III, 15-O-desmethyl tacrolimus => SAM + 13,15-O-didesmethyl tacrolimus | endoplasmic reticulum | - | - | 12190331, 7536652, 17965516 Closed in the default model.
MAR12325: demethylation of 15-O-desmethyl tacrolimus to 15, 31-O-Didesmethyl-tacrolimus in hepatocytes | H+ + SAH + 15-DMT or M-III, 15-O-desmethyl tacrolimus => SAM + 15,31-O-Didesmethyl-tacrolimus | endoplasmic reticulum | - | - | 12190331, 7536652, 17965516 Closed in the default model.
MAR12880: 1531TACRitr | 15,31-O-Didesmethyl-tacrolimus [endoplasmic reticulum] => 15,31-O-Didesmethyl-tacrolimus [cytosol] | several | - | - | - Closed in the default model.
MAR12326: efflux of 15, 31-O-Didesmethyl-tacrolimus into bile | ATP [cytosol] + H2O [cytosol] + 15,31-O-Didesmethyl-tacrolimus [cytosol] => ADP [cytosol] + H+ [cytosol] + Pi [cytosol] + 15,31-O-Didesmethyl-tacrolimus [extracellular] | several | - | - | 10348790, 17965516, 12190331, 7534100 Closed in the default model.
MAR12327: exit of 15, 31-O-Didesmethyl-tacrolimus into hepatic vein | 15,31-O-Didesmethyl-tacrolimus [cytosol] => 15,31-O-Didesmethyl-tacrolimus [extracellular] | several | - | - | 10348790, 17965516, 12190331, 7534100 Closed in the default model.
MAR12328: demethylation of 31-O-desmethyl tacrolimus to 15, 31-O-Didesmethyl-tacrolimus in hepatocytes | H+ + SAH + 31-DMT or M-II, 31-O-desmethyl tacrolimus => SAM + 15,31-O-Didesmethyl-tacrolimus | endoplasmic reticulum | - | - | 12190331, 7536652, 17965516 Closed in the default model.
MAR12329: demethylation of tacrolimus to 15-O-desmethyl tacrolimus in hepatocytes | H+ + SAH + Tacrolimus => SAM + 15-DMT or M-III, 15-O-desmethyl tacrolimus | endoplasmic reticulum | - | - | 16501005, 12190331, 7536652, 1382896 Closed in the default model.
MAR13008: 15DMTitr | 15-DMT or M-III, 15-O-desmethyl tacrolimus [endoplasmic reticulum] => 15-DMT or M-III, 15-O-desmethyl tacrolimus [cytosol] | several | - | - | - Closed in the default model.
MAR12330: efflux of 15-O-desmethyl tacrolimus into intestinal lumen by ABC transporter | ATP [cytosol] + H2O [cytosol] + 15-DMT or M-III, 15-O-desmethyl tacrolimus [cytosol] => ADP [cytosol] + H+ [cytosol] + Pi [cytosol] + 15-DMT or M-III, 15-O-desmethyl tacrolimus [extracellular] | several | - | - | 12190331 Closed in the default model.
MAR12331: exit of 15-O-desmethyl tacrolimus into portal blood | 15-DMT or M-III, 15-O-desmethyl tacrolimus [cytosol] => 15-DMT or M-III, 15-O-desmethyl tacrolimus [extracellular] | several | - | - | 12676880, 8732283, 12676880 Closed in the default model.
MAR12335: glucuronidation of 1-OH-midazolam in enterocytes | UDP-glucuronate + 1'-OH-midazolam => H+ + UDP + 1'-OH-midazolam-glucuronide | endoplasmic reticulum | - | UGT2B4 or UGT2B7 or UGT1A4 | 17998299 Closed in the default model.
MAR12883: 1HMDGLUCitr | 1'-OH-midazolam-glucuronide [endoplasmic reticulum] => 1'-OH-midazolam-glucuronide [cytosol] | several | - | - | - Closed in the default model.
MAR12337: oxidation of midazolam to 1-OH-midazolam in hepatocytes | H+ + NADPH + O2 + Midazolam => H2O + NADP+ + 1'-OH-midazolam | endoplasmic reticulum | 1.14.13.-, 1.14.14.1 | CYP3A5 or CYP3A4 | 8689807, 3196361, 8185679, 18256203, 17635335 Closed in the default model.
MAR12997: 1OHMDZitr | 1'-OH-midazolam [endoplasmic reticulum] => 1'-OH-midazolam [cytosol] | several | - | - | - Closed in the default model.
MAR12338: efflux of 1-OH-midazolam into portal blood | 1'-OH-midazolam [cytosol] => 1'-OH-midazolam [extracellular] | several | - | - | 17498391 Closed in the default model.
MAR12357: demethylation of tacrolimus to 31-O-desmethyl tacrolimus in hepatocytes | H+ + SAH + Tacrolimus => SAM + 31-DMT or M-II, 31-O-desmethyl tacrolimus | endoplasmic reticulum | - | - | 16501005, 12190331, 7536652, 1382896 Closed in the default model.
MAR13011: 31DMTitr | 31-DMT or M-II, 31-O-desmethyl tacrolimus [endoplasmic reticulum] => 31-DMT or M-II, 31-O-desmethyl tacrolimus [cytosol] | several | - | - | - Closed in the default model.
MAR12358: efflux of 31-O-desmethyl tacrolimus into intestinal lumen by ABC transporter | ATP [cytosol] + H2O [cytosol] + 31-DMT or M-II, 31-O-desmethyl tacrolimus [cytosol] => ADP [cytosol] + H+ [cytosol] + Pi [cytosol] + 31-DMT or M-II, 31-O-desmethyl tacrolimus [extracellular] | several | - | - | 12190331 Closed in the default model.
MAR12359: exit of 31-O-desmethyl tacrolimus into portal blood | 31-DMT or M-II, 31-O-desmethyl tacrolimus [cytosol] => 31-DMT or M-II, 31-O-desmethyl tacrolimus [extracellular] | several | - | - | 12676880, 8732283, 12676880 Closed in the default model.
MAR12363: formation of 3,5-dihydrodoil simvastatin | H+ + NADPH + O2 + simvastatin lactone form => NADP+ + 3',5'-dihydrodiol-simvastatin-lactone form | endoplasmic reticulum | 1.14.13.-, 1.14.14.1 | CYP2D6 or CYP3A5 or CYP2C8 or CYP3A4 | 9321523 Closed in the default model.
MAR12890: 35DSMVitr | 3',5'-dihydrodiol-simvastatin-lactone form [endoplasmic reticulum] => 3',5'-dihydrodiol-simvastatin-lactone form [cytosol] | several | - | - | - Closed in the default model.
MAR12364: efflux of 3,5-dihydrodiol-simvastatin-lactone form into bile | ATP [cytosol] + H2O [cytosol] + 3',5'-dihydrodiol-simvastatin-lactone form [cytosol] => ADP [cytosol] + H+ [cytosol] + Pi [cytosol] + 3',5'-dihydrodiol-simvastatin-lactone form [extracellular] | several | - | - | - Closed in the default model.
MAR12369: conversion of 3-hydroxy-lovastatin lactone to acid form | H2O + 3''-hydroxy-lovastatin lactone form => H+ + 3''-hydroxy-lovastatin acid form | cytosol | 3.1.1.2 | PON3 | 1929403 Closed in the default model.
MAR12370: release of 3-hydroxy-lovastatin acid form into bile | ATP [cytosol] + H2O [cytosol] + 3''-hydroxy-lovastatin acid form [cytosol] => ADP [cytosol] + H+ [cytosol] + Pi [cytosol] + 3''-hydroxy-lovastatin acid form [extracellular] | several | - | - | 1929403 Closed in the default model.
MAR12379: conversion of 3-hydroxy simvastatin lactone to acid form | H2O + 3'-hydroxy-simvastatin-lactone form => H+ + 3'-hydroxy-simvastatin-acid form | cytosol | 3.1.1.2 | PON3 | 1976071, 9321523 Closed in the default model.
MAR12380: efflux of 3-hydroxy-simvastatin-acid form into bile | ATP [cytosol] + H2O [cytosol] + 3'-hydroxy-simvastatin-acid form [cytosol] => ADP [cytosol] + H+ [cytosol] + Pi [cytosol] + 3'-hydroxy-simvastatin-acid form [extracellular] | several | - | - | - Closed in the default model.
MAR12381: acid catalyzed rearrangement of 6-beta-hydroxy-simvastatin to 3-hydroxy simvastatin | 6'-beta-hydroxy simvastatin lactone => 3'-hydroxy-simvastatin-lactone form | endoplasmic reticulum | 1.14.13.-, 1.14.14.1 | CYP2D6 or CYP3A5 or CYP2C8 or CYP3A4 | 9321523, 9804052, 1976071, 1971563, 15998357, 9217719, 16388406 Closed in the default model.
MAR12899: 3HSMVitr | 3'-hydroxy-simvastatin-lactone form [endoplasmic reticulum] => 3'-hydroxy-simvastatin-lactone form [cytosol] | several | - | - | - Closed in the default model.
MAR12387: oxidation of acetaminophen to 3-OH-acetaminophen in hepatocytes | H+ + NADPH + O2 + acetaminophen/paracetamol => H2O + NADP+ + 3-hydroxy-acetaminophen | endoplasmic reticulum | 1.14.13.- | CYP2E1 or CYP2A6 | 11095574 Closed in the default model.
MAR12389: excretion of 4-beta-OH-gliclazide into bile | ATP [cytosol] + H2O [cytosol] + 4-beta-OH-gliclazide [cytosol] => ADP [cytosol] + H+ [cytosol] + Pi [cytosol] + 4-beta-OH-gliclazide [extracellular] | several | - | - | 1794262 Closed in the default model.
MAR12390: oxidation of gliclazide to 4-beta-OH-gliclazide in hepatocytes | H+ + NADPH + O2 + Gliclazide => H2O + NADP+ + 4-beta-OH-gliclazide | endoplasmic reticulum | - | - | 18204476, 1794262, 17517049, 8825191, 3984386 Closed in the default model.
MAR12903: 4BHGLZitr | 4-beta-OH-gliclazide [endoplasmic reticulum] => 4-beta-OH-gliclazide [cytosol] | several | - | - | - Closed in the default model.
MAR12391: excretion of 4-beta-OH-gliclazide into hepatic vein | 4-beta-OH-gliclazide [cytosol] => 4-beta-OH-gliclazide [extracellular] | several | - | - | 8825191 Closed in the default model.
MAR12402: efflux of 4-OH-midazolam-glucuronide into hepatic vein | 4-OH-midazolam-glucuronide [cytosol] => 4-OH-midazolam-glucuronide [extracellular] | several | - | - | 18256203, 7199324 Closed in the default model.
MAR12403: glucuronidation of 4-OH-midazolam in enterocytes | UDP-glucuronate + 4-OH-midazolam => H+ + UDP + 4-OH-midazolam-glucuronide | endoplasmic reticulum | - | UGT2B4 or UGT2B7 or UGT1A4 | 8689807, 3196361, 8185679, 18256203, 17998299 Closed in the default model.
MAR12906: 4HMDGLUCitr | 4-OH-midazolam-glucuronide [endoplasmic reticulum] => 4-OH-midazolam-glucuronide [cytosol] | several | - | - | - Closed in the default model.
MAR12404: oxidation of midazolam to 4-OH-midazolam in hepatocytes | H+ + NADPH + O2 + Midazolam => H2O + NADP+ + 4-OH-midazolam | endoplasmic reticulum | 1.14.13.-, 1.14.14.1 | CYP3A5 or CYP3A4 | 8689807, 3196361, 8185679, 18256203, 17635335 Closed in the default model.
MAR12907: 4OHMDZitr | 4-OH-midazolam [endoplasmic reticulum] => 4-OH-midazolam [cytosol] | several | - | - | - Closed in the default model.
MAR12405: efflux of 4-OH-midazolam into hepatic vein | 4-OH-midazolam [cytosol] => 4-OH-midazolam [extracellular] | several | - | - | 18256203, 7199324 Closed in the default model.
MAR12412: glucuronidation of 5-hydroxy-fluvastatin | UDP-glucuronate + 5-hydroxy-fluvastatin => H+ + UDP + 5-hydroxy-fluvastatin-glucuronide | endoplasmic reticulum | - | - | 8104114 Closed in the default model.
MAR12414: oxidation of fluvastatin to 5-hydroxy-fluvastatin in hepatocytes | H+ + NADPH + O2 + fluvastatin => H2O + NADP+ + 5-hydroxy-fluvastatin | endoplasmic reticulum | 1.14.13.-, 1.14.14.1 | CYP2D6 or CYP2C9 or CYP2C8 or CYP3A4 | 10064574, 11368292, 8104114, 9804052 Closed in the default model.
MAR12444: glucuronidation of 6-hydroxy-fluvastatin | UDP-glucuronate + 5-hydroxy-fluvastatin => H+ + UDP + 6-hydroxy-fluvastatin-glucuronide | endoplasmic reticulum | - | - | 8104114 Closed in the default model.
MAR12910: 5OHFVSitr | 5-hydroxy-fluvastatin [endoplasmic reticulum] => 5-hydroxy-fluvastatin [cytosol] | several | - | - | - Closed in the default model.
MAR12415: efflux of 5-hydroxy-fluvastatin into bile for excretion into faeces | ATP [cytosol] + H2O [cytosol] + 5-hydroxy-fluvastatin [cytosol] => ADP [cytosol] + H+ [cytosol] + Pi [cytosol] + 5-hydroxy-fluvastatin [extracellular] | several | - | - | - Closed in the default model.
MAR12416: excretion of 6-alpha-OH-gliclazide into bile | ATP [cytosol] + H2O [cytosol] + 6-alpha-OH-gliclazide [cytosol] => ADP [cytosol] + H+ [cytosol] + Pi [cytosol] + 6-alpha-OH-gliclazide [extracellular] | several | - | - | 1794262 Closed in the default model.
MAR12417: oxidation of gliclazide to 6-alpha-OH-gliclazide in hepatocytes | H+ + NADPH + O2 + Gliclazide => H2O + NADP+ + 6-alpha-OH-gliclazide | endoplasmic reticulum | - | - | 18204476, 1794262, 17517049, 8825191, 3984386 Closed in the default model.
MAR12912: 6AHGLZitr | 6-alpha-OH-gliclazide [endoplasmic reticulum] => 6-alpha-OH-gliclazide [cytosol] | several | - | - | - Closed in the default model.
MAR12418: excretion of 6-alpha-OH-gliclazide into hepatic vein | 6-alpha-OH-gliclazide [cytosol] => 6-alpha-OH-gliclazide [extracellular] | several | - | - | 8825191 Closed in the default model.
MAR12419: excretion of 6-beta-OH-gliclazide into bile | ATP [cytosol] + H2O [cytosol] + 6-beta-OH-gliclazide [cytosol] => ADP [cytosol] + H+ [cytosol] + Pi [cytosol] + 6-beta-OH-gliclazide [extracellular] | several | - | - | 1794262 Closed in the default model.
MAR12420: excretion of 6-beta-OH-gliclazide-glucuronide into bile | ATP [cytosol] + H2O [cytosol] + 6-beta-OH-gliclazide-glucuronide [cytosol] => ADP [cytosol] + H+ [cytosol] + Pi [cytosol] + 6-beta-OH-gliclazide-glucuronide [extracellular] | several | - | - | 1794262 Closed in the default model.
MAR12421: glucuronidation of 6-beta-OH-gliclazide-glucuronide in hepatocytes | UDP-glucuronate + 6-beta-OH-gliclazide => H+ + UDP + 6-beta-OH-gliclazide-glucuronide | endoplasmic reticulum | - | - | 3984386 Closed in the default model.
MAR12913: 6BHGLZGLCitr | 6-beta-OH-gliclazide-glucuronide [endoplasmic reticulum] => 6-beta-OH-gliclazide-glucuronide [cytosol] | several | - | - | - Closed in the default model.
MAR12422: excretion of 6-beta-OH-gliclazide-glucuronide into hepatic vein | 6-beta-OH-gliclazide-glucuronide [cytosol] => 6-beta-OH-gliclazide-glucuronide [extracellular] | several | - | - | 8825191 Closed in the default model.
MAR12423: oxidation of gliclazide to 6-beta-OH-gliclazide in hepatocytes | H+ + NADPH + O2 + Gliclazide => H2O + NADP+ + 6-beta-OH-gliclazide | endoplasmic reticulum | 1.14.13.-, 1.14.14.1 | CYP2D6 or CYP2C9 or CYP2C8 or CYP2C19 | 18204476, 1794262, 17517049, 8825191, 3984386 Closed in the default model.
MAR13013: 6BHGLZitr | 6-beta-OH-gliclazide [endoplasmic reticulum] => 6-beta-OH-gliclazide [cytosol] | several | - | - | - Closed in the default model.
MAR12424: excretion of 6-beta-OH-gliclazide into hepatic vein | 6-beta-OH-gliclazide [cytosol] => 6-beta-OH-gliclazide [extracellular] | several | - | - | 8825191 Closed in the default model.
MAR12427: oxidation of 6-exomethylene simvastatin to 6-beta-hydroxy carboxy simvastatin lactone form | NADPH + 2 O2 + 6'-exomethylene-simvastatin-lactone form => H2O2 + NADP+ + 6'-beta-carboxy-simvastatin-lactone form | endoplasmic reticulum | 1.14.13.-, 1.14.14.1 | CYP2D6 or CYP3A5 or CYP2C8 or CYP3A4 | 9321523, 9804052, 1976071, 1971563, 15998357, 9217719, 16388406 Closed in the default model.
MAR12436: oxidation of 6-exomethylene simvastatin to 6-beta-hydroxy methyl simvastatin | H+ + H2O + NADPH + O2 + 6'-exomethylene-simvastatin-lactone form => H2O2 + NADP+ + 6'-beta-hydroxy-methyl-simvastatin-lactone form | endoplasmic reticulum | 1.14.13.-, 1.14.14.1 | CYP2D6 or CYP3A5 or CYP2C8 or CYP3A4 | 9321523, 9804052, 1976071, 1971563, 15998357, 9217719, 16388406 Closed in the default model.
MAR12437: conversion of 6-beta-hydroxy simvastatin lactone to acid form | H2O + 6'-beta-hydroxy simvastatin lactone => H+ + 6'-beta-hydroxy simvastatin acid | cytosol | 3.1.1.2 | PON3 | 1976071, 9321523 Closed in the default model.
MAR12438: efflux of 6-beta-hydroxy simvastatin acid into bile | ATP [cytosol] + H2O [cytosol] + 6'-beta-hydroxy simvastatin acid [cytosol] => ADP [cytosol] + H+ [cytosol] + Pi [cytosol] + 6'-beta-hydroxy simvastatin acid [extracellular] | several | - | - | - Closed in the default model.
MAR12439: oxidation of simvastatin to 6-beta-hydroxy simvastatin | H+ + NADPH + O2 + simvastatin lactone form => H2O + NADP+ + 6'-beta-hydroxy simvastatin lactone | endoplasmic reticulum | 1.14.13.-, 1.14.14.1 | CYP2D6 or CYP3A5 or CYP2C8 or CYP3A4 | 9321523, 9804052, 1976071, 1971563, 15998357, 9217719, 16388406 Closed in the default model.
MAR12918: 6HSMVitr | 6'-beta-hydroxy simvastatin lactone [endoplasmic reticulum] => 6'-beta-hydroxy simvastatin lactone [cytosol] | several | - | - | - Closed in the default model.
MAR12443: oxidation of simvastatin to 6-exomethylene lactone form | H+ + NADPH + O2 + simvastatin lactone form => 2 H2O + NADP+ + 6'-exomethylene-simvastatin-lactone form | endoplasmic reticulum | 1.14.13.-, 1.14.14.1 | CYP2D6 or CYP3A5 or CYP2C8 or CYP3A4 | 9321523, 9804052, 1976071, 1971563, 15998357, 9217719, 16388406 Closed in the default model.
MAR12446: oxidation of fluvastatin to 6-hydroxy-fluvastatin in hepatocytes | H+ + NADPH + O2 + fluvastatin => H2O + NADP+ + 6-hydroxy-fluvastatin | endoplasmic reticulum | 1.14.13.- | CYP2C9 | 10064574, 11368292, 8104114, 9804052 Closed in the default model.
MAR12448: excretion of 7-alpha-OH-gliclazide into bile | ATP [cytosol] + H2O [cytosol] + 7-alpha-OH-gliclazide [cytosol] => ADP [cytosol] + H+ [cytosol] + Pi [cytosol] + 7-alpha-OH-gliclazide [extracellular] | several | - | - | 1794262 Closed in the default model.
MAR12449: oxidation of gliclazide to 7-alpha-OH-gliclazide in hepatocytes | H+ + NADPH + O2 + Gliclazide => H2O + NADP+ + 7-alpha-OH-gliclazide | endoplasmic reticulum | - | - | 18204476, 1794262, 17517049, 8825191, 3984386 Closed in the default model.
MAR12923: 7AHGLZitr | 7-alpha-OH-gliclazide [endoplasmic reticulum] => 7-alpha-OH-gliclazide [cytosol] | several | - | - | - Closed in the default model.
MAR12450: excretion of 7-alpha-OH-gliclazide into hepatic vein | 7-alpha-OH-gliclazide [cytosol] => 7-alpha-OH-gliclazide [extracellular] | several | - | - | 8825191 Closed in the default model.
MAR12451: excretion of 7-beta-OH-gliclazide into bile | ATP [cytosol] + H2O [cytosol] + 7-beta-OH-gliclazide [cytosol] => ADP [cytosol] + H+ [cytosol] + Pi [cytosol] + 7-beta-OH-gliclazide [extracellular] | several | - | - | 1794262 Closed in the default model.
MAR12452: excretion of 7-beta-OH-gliclazide-glucuronide into bile | ATP [cytosol] + H2O [cytosol] + 7-beta-OH-gliclazide-glucuronide [cytosol] => ADP [cytosol] + H+ [cytosol] + Pi [cytosol] + 7-beta-OH-gliclazide-glucuronide [extracellular] | several | - | - | 1794262 Closed in the default model.
MAR12453: glucuronidation of 7-beta-OH-gliclazide-glucuronide in hepatocytes | UDP-glucuronate + 7-beta-OH-gliclazide => H+ + UDP + 7-beta-OH-gliclazide-glucuronide | endoplasmic reticulum | - | - | 3984386 Closed in the default model.
MAR12924: 7BHGLZGLCitr | 7-beta-OH-gliclazide-glucuronide [endoplasmic reticulum] => 7-beta-OH-gliclazide-glucuronide [cytosol] | several | - | - | - Closed in the default model.
MAR12454: excretion of 7-beta-OH-gliclazide-glucuronide into hepatic vein | 7-beta-OH-gliclazide-glucuronide [cytosol] => 7-beta-OH-gliclazide-glucuronide [extracellular] | several | - | - | 8825191 Closed in the default model.
MAR12455: oxidation of gliclazide to 7-beta-OH-gliclazide in hepatocytes | H+ + NADPH + O2 + Gliclazide => H2O + NADP+ + 7-beta-OH-gliclazide | endoplasmic reticulum | 1.14.13.-, 1.14.14.1 | CYP2C9 or CYP2C8 or CYP2C19 | 18204476, 1794262, 17517049, 8825191, 3984386 Closed in the default model.
MAR13014: 7BHGLZitr | 7-beta-OH-gliclazide [endoplasmic reticulum] => 7-beta-OH-gliclazide [cytosol] | several | - | - | - Closed in the default model.
MAR12456: excretion of 7-beta-OH-gliclazide into hepatic vein | 7-beta-OH-gliclazide [cytosol] => 7-beta-OH-gliclazide [extracellular] | several | - | - | 8825191 Closed in the default model.
MAR12461: efflux of acetaminophen by P-gp from the enterocytes into lumen | ATP [cytosol] + H2O [cytosol] + acetaminophen/paracetamol [cytosol] => ADP [cytosol] + H+ [cytosol] + Pi [cytosol] + acetaminophen/paracetamol [extracellular] | several | 3.6.3.44 | ABCB1 | 16930294, 20955690 Closed in the default model.
MAR12469: uptake of acetaminophen by enterocytes | acetaminophen/paracetamol [extracellular] <=> acetaminophen/paracetamol [cytosol] | several | - | - | 8165189, 34689
MAR12926: ACMPitr | acetaminophen/paracetamol [cytosol] => acetaminophen/paracetamol [endoplasmic reticulum] | several | - | - | - Closed in the default model.
MAR12462: glucuronidation of acetaminophen in hepatocytes | UDP-glucuronate + acetaminophen/paracetamol => H+ + UDP + Acetaminophen glucuronide | endoplasmic reticulum | 2.4.1.17 | UGT1A6 or UGT1A9 or UGT1A1 | 11714888, 11215692 Closed in the default model.
MAR12927: ACMPGLUitr | Acetaminophen glucuronide [endoplasmic reticulum] => Acetaminophen glucuronide [cytosol] | several | - | - | - Closed in the default model.
MAR12466: efflux of acetaminophen-glucuronide-conjugate from enterocytes into portal blood | ATP [cytosol] + H2O [cytosol] + Acetaminophen glucuronide [cytosol] => ADP [cytosol] + H+ [cytosol] + Pi [cytosol] + Acetaminophen glucuronide [extracellular] | several | - | ABCC3 | - Closed in the default model.
MAR12467: uptake of acetaminophen-glucuronide-conjugate by the hepatocytes | ATP [cytosol] + H2O [cytosol] + Acetaminophen glucuronide [extracellular] => ADP [cytosol] + H+ [cytosol] + Pi [cytosol] + Acetaminophen glucuronide [cytosol] | several | - | ABCC3 | - Closed in the default model.
MAR13001: NAPQIhr | H+ + NADPH + O2 + acetaminophen/paracetamol => 2 H2O + NADP+ + NAPQI | endoplasmic reticulum | - | - | - Closed in the default model.
MAR12996: TMACMPhr | 5 H+ + 6 NADPH + O2 + SAM + NAPQI + PAPS => 5 H2O + 6 NADP+ + SAH + thiomethyl-conjugate-acetaminophen + PAP | endoplasmic reticulum | - | - | - Closed in the default model.
MAR13006: PAPitr | PAP [endoplasmic reticulum] => PAP [cytosol] | several | - | - | - Closed in the default model.
MAR12732: glucuronidation of thiomethyl-acetaminophen conjugate in hepatocytes | UDP-glucuronate + thiomethyl-conjugate-acetaminophen => H+ + UDP + glucuronide-thiomethyl-acetaminophen conjugate | endoplasmic reticulum | - | - | 1026559 Closed in the default model.
MAR12856: formation of thiomethyl-sulphoxide-conjugate of acetaminophen in hepatocytes | H+ + NADPH + O2 + thiomethyl-conjugate-acetaminophen => H2O + NADP+ + thiomethyl-sulphoxide-conjugate-acetaminophen | endoplasmic reticulum | - | - | 11215692 Closed in the default model.
MAR12873: glucuronidation of thiomethyl-sulphoxide-conjugate of acetaminophen in hepatocytes | UDP-glucuronate + thiomethyl-sulphoxide-conjugate-acetaminophen => H+ + UDP + thiomethyl-sulphoxide-acetaminophen-glucuronide | endoplasmic reticulum | - | - | 1026559 Closed in the default model.
MAR12983: THSACMPitr | thiomethyl-sulphoxide-conjugate-acetaminophen [endoplasmic reticulum] => thiomethyl-sulphoxide-conjugate-acetaminophen [cytosol] | several | - | - | - Closed in the default model.
MAR12985: TMACMPitr | thiomethyl-conjugate-acetaminophen [endoplasmic reticulum] => thiomethyl-conjugate-acetaminophen [cytosol] | several | - | - | - Closed in the default model.
MAR12470: uptake of acetaminophen by the hepatocytes | ATP [cytosol] + H2O [cytosol] + acetaminophen/paracetamol [extracellular] => ADP [cytosol] + H+ [cytosol] + Pi [cytosol] + acetaminophen/paracetamol [cytosol] | several | - | ABCC3 | - Closed in the default model.
MAR12463: uptake of acetaminophen-glutathione-conjugate into the enterocytes | acetaminophen-glutathione-conjugate [extracellular] => acetaminophen-glutathione-conjugate [cytosol] | several | - | - | 533560 Closed in the default model.
MAR12464: efflux of acetaminophen-glutathione-conjugate from enterocytes into portal blood | ATP [cytosol] + H2O [cytosol] + acetaminophen-glutathione-conjugate [cytosol] => ADP [cytosol] + H+ [cytosol] + Pi [cytosol] + acetaminophen-glutathione-conjugate [extracellular] | several | - | ABCC3 | - Closed in the default model.
MAR12465: uptake of acetaminophen-glutathione-conjugate by the hepatocytes | ATP [cytosol] + H2O [cytosol] + acetaminophen-glutathione-conjugate [extracellular] => ADP [cytosol] + H+ [cytosol] + Pi [cytosol] + acetaminophen-glutathione-conjugate [cytosol] | several | - | ABCC3 | - Closed in the default model.
MAR13000: ACMPGLUTitr | acetaminophen-glutathione-conjugate [cytosol] => acetaminophen-glutathione-conjugate [endoplasmic reticulum] | several | - | - | - Closed in the default model.
MAR12993: ACMPGLUTTRsc | acetaminophen-glutathione-conjugate => glutamate + cysteine-conjugate-acetaminophen + glycine | endoplasmic reticulum | - | - | - Closed in the default model.
MAR13004: GLYitr | glycine [endoplasmic reticulum] => glycine [cytosol] | several | - | - | - Closed in the default model.
MAR12998: CYSACMPitr | cysteine-conjugate-acetaminophen [endoplasmic reticulum] => cysteine-conjugate-acetaminophen [cytosol] | several | - | - | - Closed in the default model.
MAR12559: acetylation of cysteine-conjugate-acetaminophen in hepatocytes | acetyl-CoA + cysteine-conjugate-acetaminophen => CoA + H+ + acetaminophen-mercapturate-conjugate/N-acetyl-cysteine-acetaminophen | cytosol | - | - | 11215692 Closed in the default model.
MAR12787: efflux of acetaminophen-mercapturate-conjugate from enterocytes into portal blood | ATP [cytosol] + H2O [cytosol] + acetaminophen-mercapturate-conjugate/N-acetyl-cysteine-acetaminophen [cytosol] => ADP [cytosol] + H+ [cytosol] + Pi [cytosol] + acetaminophen-mercapturate-conjugate/N-acetyl-cysteine-acetaminophen [extracellular] | several | - | ABCC3 | - Closed in the default model.
MAR12788: uptake of acetaminophen-mercapturate-conjugate by the hepatocytes | ATP [cytosol] + H2O [cytosol] + acetaminophen-mercapturate-conjugate/N-acetyl-cysteine-acetaminophen [extracellular] => ADP [cytosol] + H+ [cytosol] + Pi [cytosol] + acetaminophen-mercapturate-conjugate/N-acetyl-cysteine-acetaminophen [cytosol] | several | - | ABCC3 | - Closed in the default model.
MAR12560: efflux of cysteine-conjugate-acetaminophen into hepatic vein | ATP [cytosol] + H2O [cytosol] + cysteine-conjugate-acetaminophen [cytosol] => ADP [cytosol] + H+ [cytosol] + Pi [cytosol] + cysteine-conjugate-acetaminophen [extracellular] | several | - | - | 1026559, 11215692 Closed in the default model.
MAR12474: alternative pathway for formation of AM19 from AM1 in hepatocytes | H+ + NADPH + O2 + AM1 (cyclosporine) => H2O + NADP+ + AM19 (cyclosporine) | endoplasmic reticulum | 1.14.13.-, 1.14.14.1 | CYP3A5 or CYP3A4 | 8595701 Closed in the default model.
MAR12928: AM19CSitr | AM19 (cyclosporine) [endoplasmic reticulum] => AM19 (cyclosporine) [cytosol] | several | - | - | - Closed in the default model.
MAR12476: efflux of AM19-cyclosporine into bile | ATP [cytosol] + H2O [cytosol] + AM19 (cyclosporine) [cytosol] => ADP [cytosol] + H+ [cytosol] + Pi [cytosol] + AM19 (cyclosporine) [extracellular] | several | - | - | 8361996, 8595701, 3276417, 1788988 Closed in the default model.
MAR12524: efflux of AM19-cyclosporine into hepatic vein | AM19 (cyclosporine) [cytosol] => AM19 (cyclosporine) [extracellular] | several | - | - | 8361996, 8595701, 3276417, 1788988 Closed in the default model.
MAR12475: oxidation of AM9 to AM19 (cyclosporine) in hepatocytes | H+ + NADPH + O2 + AM9 (cyclosporine) => H2O + NADP+ + AM19 (cyclosporine) | endoplasmic reticulum | - | - | 8361996, 2568911, 10503812 Closed in the default model.
MAR12477: demethylation of AM1A to AM1A4N in hepatocytes | H+ + SAH + AM1A (cyclosporine) => SAM + AM1A4N (cyclosporine) | cytosol | - | - | 8361996, 2568911, 10503812 Closed in the default model.
MAR12478: efflux of AM1A4N-cyclosporine into bile | ATP [cytosol] + H2O [cytosol] + AM1A4N (cyclosporine) [cytosol] => ADP [cytosol] + H+ [cytosol] + Pi [cytosol] + AM1A4N (cyclosporine) [extracellular] | several | - | - | 1788988, 8361996, 8595701, 3276417 Closed in the default model.
MAR12479: oxidation of AM1c to AM1Ac in hepatocytes (alternative mechanism) | O2 + AM1c (cyclosporine) => H+ + H2O + AM1Ac (cyclosporine) | endoplasmic reticulum | - | - | 8595701, 8361996 Closed in the default model.
MAR12481: formation of AM1A-cyclosporine in hepatocytes | NADPH + O2 + AM1AL (cyclosporine) => H2O + NADP+ + AM1A (cyclosporine) | endoplasmic reticulum | - | - | 8361996, 2568911, 10503812 Closed in the default model.
MAR12930: AM1ACSitr | AM1A (cyclosporine) [endoplasmic reticulum] => AM1A (cyclosporine) [cytosol] | several | - | - | - Closed in the default model.
MAR12482: efflux of AM1A-cyclosporine into bile | ATP [cytosol] + H2O [cytosol] + AM1A (cyclosporine) [cytosol] => ADP [cytosol] + H+ [cytosol] + Pi [cytosol] + AM1A (cyclosporine) [extracellular] | several | - | - | 8361996, 8595701, 3276417, 1788988 Closed in the default model.
MAR12483: efflux of AM1A (cyclosporine) into portal blood | AM1A (cyclosporine) [cytosol] => AM1A (cyclosporine) [extracellular] | several | - | - | 8849485, 1389941, 8361996, 8595701 Closed in the default model.
MAR12484: formation of AM1AL-cyclosporine in hepatocytes | NADP+ + AM1 (cyclosporine) => H+ + NADPH + AM1AL (cyclosporine) | cytosol | - | - | 8361996, 2568911, 10503812 Closed in the default model.
MAR12485: efflux of AM1AL-cyclosporine into bile | ATP [cytosol] + H2O [cytosol] + AM1AL (cyclosporine) [cytosol] => ADP [cytosol] + H+ [cytosol] + Pi [cytosol] + AM1AL (cyclosporine) [extracellular] | several | - | - | 1788988, 8361996, 8595701, 3276417 Closed in the default model.
MAR12486: efflux of AM1AL (cyclosporine) into portal blood | AM1AL (cyclosporine) [cytosol] => AM1AL (cyclosporine) [extracellular] | several | - | - | 8849485, 1389941, 8361996, 8595701 Closed in the default model.
MAR12931: AM1ALCSitr | AM1AL (cyclosporine) [cytosol] => AM1AL (cyclosporine) [endoplasmic reticulum] | several | - | - | - Closed in the default model.
MAR12487: demethylation of AM1c9 to AM1c4N9 in hepatocytes (alternative mechanism) | H+ + SAH + AM1c9 (cyclosporine) => SAM + AM1c4N9 (cyclosporine) | cytosol | - | - | 8595701, 8361996 Closed in the default model.
MAR12488: efflux of AM1c4N9-cyclosporine into bile | ATP [cytosol] + H2O [cytosol] + AM1c4N9 (cyclosporine) [cytosol] => ADP [cytosol] + H+ [cytosol] + Pi [cytosol] + AM1c4N9 (cyclosporine) [extracellular] | several | - | - | 1788988, 8361996, 8595701, 3276417 Closed in the default model.
MAR12489: oxidation of AM1c to AM1c9 in hepatocytes (alternative mechanism) | H+ + NADPH + O2 + AM1c (cyclosporine) => H2O + NADP+ + AM1c9 (cyclosporine) | endoplasmic reticulum | - | - | 8595701, 8361996 Closed in the default model.
MAR12932: AM1C9CSitr | AM1c9 (cyclosporine) [endoplasmic reticulum] => AM1c9 (cyclosporine) [cytosol] | several | - | - | - Closed in the default model.
MAR12490: efflux of AM1c9-cyclosporine into bile | ATP [cytosol] + H2O [cytosol] + AM1c9 (cyclosporine) [cytosol] => ADP [cytosol] + H+ [cytosol] + Pi [cytosol] + AM1c9 (cyclosporine) [extracellular] | several | - | - | 8361996, 8595701, 3276417, 1788988 Closed in the default model.
MAR12491: efflux of AM1c9-cyclosporine into hepatic vein | AM1c9 (cyclosporine) [cytosol] => AM1c9 (cyclosporine) [extracellular] | several | - | - | 8361996, 8595701, 3276417, 1788988 Closed in the default model.
MAR12492: oxidation of cyclosporine to AM1c in hepatocytes | H+ + NADPH + O2 + cyclosporine => H2O + NADP+ + AM1c (cyclosporine) | endoplasmic reticulum | - | - | 8361996, 2568911, 10503812 Closed in the default model.
MAR12495: glucuronidation of AM1c in hepatocytes | UDP-glucuronate + AM1c (cyclosporine) => H+ + UDP + AM1c-glucuronide (cyclosporine) | endoplasmic reticulum | - | - | 8361996 Closed in the default model.
MAR13015: AM1CCSitr | AM1c (cyclosporine) [endoplasmic reticulum] => AM1c (cyclosporine) [cytosol] | several | - | - | - Closed in the default model.
MAR12493: efflux of AM1c-cyclosporine into bile | ATP [cytosol] + H2O [cytosol] + AM1c (cyclosporine) [cytosol] => ADP [cytosol] + H+ [cytosol] + Pi [cytosol] + AM1c (cyclosporine) [extracellular] | several | - | - | 8361996, 8595701, 3276417, 1788988 Closed in the default model.
MAR12494: efflux of AM1c-cyclosporine into hepatic vein | AM1c (cyclosporine) [cytosol] => AM1c (cyclosporine) [extracellular] | several | - | - | 8361996, 8595701, 3276417, 1788988 Closed in the default model.
MAR12497: oxidation of cyclosporine to AM1 in hepatocytes | H+ + NADPH + O2 + cyclosporine => H2O + NADP+ + AM1 (cyclosporine) | endoplasmic reticulum | 1.14.13.-, 1.14.14.1 | CYP3A5 or CYP3A4 | 8361996, 2568911, 10503812 Closed in the default model.
MAR13024: AM1CSAitr | AM1 (cyclosporine) [endoplasmic reticulum] => AM1 (cyclosporine) [cytosol] | several | - | - | - Closed in the default model.
MAR12498: efflux of AM1 (cyclosporine) into portal blood | AM1 (cyclosporine) [cytosol] => AM1 (cyclosporine) [extracellular] | several | - | - | 8849485, 1389941, 8361996, 8595701 Closed in the default model.
MAR12525: efflux of AM1-cyclosporine into bile | ATP [cytosol] + H2O [cytosol] + AM1 (cyclosporine) [cytosol] => ADP [cytosol] + H+ [cytosol] + Pi [cytosol] + AM1 (cyclosporine) [extracellular] | several | - | - | 8361996, 8595701, 3276417, 1788988 Closed in the default model.
MAR12499: demethylation of AM9 to AM4N9 in hepatocytes | H+ + SAH + AM9 (cyclosporine) => SAM + AM4N9 (cyclosporine) | cytosol | - | - | 8361996, 2568911, 10503812 Closed in the default model.
MAR12501: efflux of AM4N9-cyclosporine into hepatic vein | AM4N9 (cyclosporine) [cytosol] => AM4N9 (cyclosporine) [extracellular] | several | - | - | 8361996, 8595701, 3276417, 1788988 Closed in the default model.